One subsystem of SRR9222458.asm1 (Gibbons-Lab/2021_microbiome_course_data), a genome-scale metabolic model of an organism or community that the file does not name: 3 reactions and 3 genes.
The model file names no subsystems; reactions are grouped by the subsystem or pathway that their identifiers have in BiGG, VMH, KEGG or MetaCyc, so a group may be only a fragment of its pathway.

reaction | equation | compartment | EC | gene rule | PMID
Nicotinate-mononucleotide adenylyltransferase | ATP + Deamino-NAD+ + L-Glutamine + H2O → AMP + L-Glutamate + H+ + Nicotinamide adenine dinucleotide + Diphosphate | cytosol | 6.3.5.1 | k141_113_28 | -
Purine nucleoside phosphorylase | Phosphate + N Ribosylnicotinamide ⇌ H+ + Nicotinamide + Alpha-D-Ribose 1-phosphate | cytosol | 2.4.2.1 | k141_113_33 or k141_27_27 | -
Nucleotide phosphatase | H+ + Nicotinate + Alpha-D-Ribose 1-phosphate → Nicotinate D-ribonucleoside + Phosphate | cytosol | 2.4.2.1 | k141_27_27 | -

Genes: k141_113_28, k141_27_27, k141_113_33

Subsystem: NAD Metabolism